A KEGG organism pathway
Organism: Magnolia sinica (Eukaryotes > Plants > other Core angiosperms > Magnolia family) (part 6 of 13)
Derived from the reference map by orthology, which does not show that the pathway is active here.

[Reaction sequence 88]
7. Succinyl-CoA <=> Succinate. GTP + Succinate + CoA <=> GDP + Orthophosphate + Succinyl-CoA (R00432, EC 6.2.1.4). Catalysed by succinyl-CoA synthetase alpha subunit: 131236831, 131242921; succinyl-CoA synthetase beta subunit: 131240439, 131245846. Alternatively: ITP + Succinate + CoA <=> IDP + Orthophosphate + Succinyl-CoA (R00727, EC 6.2.1.4). Catalysed by succinyl-CoA synthetase alpha subunit: 131236831, 131242921; succinyl-CoA synthetase beta subunit: 131240439, 131245846.
8. Succinate <=> Fumarate. Quinone + Succinate <=> Hydroquinone + Fumarate (R02164, EC 1.3.5.1). Catalysed by succinate dehydrogenase (ubiquinone) flavoprotein subunit: 131229791; succinate dehydrogenase (ubiquinone) iron-sulfur subunit: 131238028, 131240778.
9. Fumarate <=> (S)-Malate. (S)-Malate <=> Fumarate + H2O (R01082, EC 4.2.1.2). Catalysed by fumarate hydratase, class II: 131225214.
10. (S)-Malate <=> Oxaloacetate. Reaction R00342 (131233893, 131240374, 131245896, 131218597, 131218790, 131228598, 131241065, 131242074, 131242075, 131245341, 131250848, 131250849), as in step 6 of reaction sequence 35.

[Reaction sequence 89 (genes listed for only part of it)]
1. trans,trans-Farnesyl diphosphate <=> Presqualene diphosphate. 2 trans,trans-Farnesyl diphosphate <=> Diphosphate + Presqualene diphosphate (R00702, EC 2.5.1.21). Catalysed by farnesyl-diphosphate farnesyltransferase: 131217256, 131256673.
2. Presqualene diphosphate <=> Squalene. Presqualene diphosphate + NADPH + H+ <=> Diphosphate + Squalene + NADP+ (R02872, EC 2.5.1.21). Catalysed by farnesyl-diphosphate farnesyltransferase: 131217256, 131256673.
3. Squalene <=> (S)-2,3-Epoxysqualene. Squalene + Oxygen + [Reduced NADPH---hemoprotein reductase] <=> (S)-2,3-Epoxysqualene + [Oxidized NADPH---hemoprotein reductase] + H2O (R02874, EC 1.14.14.17). Catalysed by squalene monooxygenase: 131218840, 131228674.
4. (S)-2,3-Epoxysqualene <=> Lanosterol. Reaction R03199. No gene is listed for this step.
5. Lanosterol <=> 4,4-Dimethyl-5alpha-cholesta-8,14,24-trien-3beta-ol. Lanosterol + 3 [Reduced NADPH---hemoprotein reductase] + 3 Oxygen <=> 4,4-Dimethyl-5alpha-cholesta-8,14,24-trien-3beta-ol + Formate + 3 [Oxidized NADPH---hemoprotein reductase] + 4 H2O (R05640, EC 1.14.14.154). Catalysed by sterol 14alpha-demethylase: 131239284.
6. 4,4-Dimethyl-5alpha-cholesta-8,14,24-trien-3beta-ol <=> 14-Demethyllanosterol. 14-Demethyllanosterol + NADP+ <=> 4,4-Dimethyl-5alpha-cholesta-8,14,24-trien-3beta-ol + NADPH + H+ (R05639, EC 1.3.1.70). Catalysed by Delta14-sterol reductase: 131224703, 131225067, 131234349.
7. 14-Demethyllanosterol <=> 4alpha-Methylzymosterol-4-carboxylate. Reaction R07509. No gene is listed for this step.
8. 4alpha-Methylzymosterol-4-carboxylate <=> 3-Keto-4-methylzymosterol. Reaction R07494. No gene is listed for this step.
9. 3-Keto-4-methylzymosterol <=> 4alpha-Methylzymosterol. Reaction R07495. No gene is listed for this step.
10. 4alpha-Methylzymosterol <=> 4alpha-Carboxy-5alpha-cholesta-8,24-dien-3beta-ol. Reaction R12403. No gene is listed for this step.
11. 4alpha-Carboxy-5alpha-cholesta-8,24-dien-3beta-ol <=> Zymosterone. Reaction R12404. No gene is listed for this step.
12. Zymosterone <=> Zymosterol. Reaction R12405. No gene is listed for this step.
13. Zymosterol <=> 5alpha-Cholest-8-en-3beta-ol. Zymosterol + NADPH + H+ <=> 5alpha-Cholest-8-en-3beta-ol + NADP+ (R07498, EC 1.3.1.72). Catalysed by Delta24-sterol reductase: 131236860.
14. 5alpha-Cholest-8-en-3beta-ol <=> Lathosterol. Lathosterol <=> 5alpha-Cholest-8-en-3beta-ol (R03353, EC 5.3.3.5). Catalysed by cholestenol Delta-isomerase: 131241364.
15. Lathosterol <=> 7-Dehydrocholesterol. Lathosterol + 2 Ferrocytochrome b5 + Oxygen + 2 H+ <=> 7-Dehydrocholesterol + 2 Ferricytochrome b5 + 2 H2O (R07215, EC 1.14.19.20). Catalysed by Delta7-sterol 5-desaturase: 131237618.
16. 7-Dehydrocholesterol <=> Cholesterol. Cholesterol + NAD+ <=> 7-Dehydrocholesterol + NADH + H+ (R01451, EC 1.3.1.21). Catalysed by 7-dehydrocholesterol reductase: 131256646. Alternatively: Cholesterol + NADP+ <=> 7-Dehydrocholesterol + NADPH + H+ (R01456, EC 1.3.1.21). Catalysed by 7-dehydrocholesterol reductase: 131256646.

[Reaction sequence 90]
1. 1-Phosphatidyl-D-myo-inositol <=> (GlcNAc)1 (Ino-P)1. UDP-N-acetyl-D-glucosamine + 1-Phosphatidyl-D-myo-inositol <=> UDP + G00143 (R05916, EC 2.4.1.198). Catalysed by phosphatidylinositol N-acetylglucosaminyltransferase subunit A: 131254592; phosphatidylinositol N-acetylglucosaminyltransferase subunit C: 131257886; phosphatidylinositol N-acetylglucosaminyltransferase subunit Q: 131217193; phosphatidylinositol N-acetylglucosaminyltransferase subunit P: 131248133; dolichol phosphate-mannose biosynthesis regulatory protein: 131221674.
2. (GlcNAc)1 (Ino-P)1 <=> (GlcN)1 (Ino-P)1. G00143 + H2O <=> G00144 + Acetate (R05917, EC 3.5.1.89). Catalysed by N-acetylglucosaminylphosphatidylinositol deacetylase: 131237042.
3. (GlcN)1 (Ino-P)1 <=> (GlcN)1 (Ino(acyl)-P)1. G00144 + Palmitoyl-CoA <=> G00145 + CoA (R05918, EC 2.3.-.-). Catalysed by glucosaminylphosphatidylinositol acyltransferase: 131232721.
4. (GlcN)1 (Ino(acyl)-P)1 <=> (GlcN)1 (Ino(acyl)-P)1 (Man)1. Dolichyl phosphate D-mannose + G00145 <=> Dolichyl phosphate + G00146 (R05919, EC 2.4.1.-). Catalysed by GPI mannosyltransferase 1 subunit M: 131227841, 131248289; GPI mannosyltransferase 1 subunit X: 131239748.
5. (GlcN)1 (Ino(acyl)-P)1 (Man)1 <=> (GlcN)1 (Ino(acyl)-P)1 (Man)2. G00146 + Dolichyl phosphate D-mannose <=> G13128 + Dolichyl phosphate (R12350, EC 2.4.1.-). Catalysed by GPI mannosyltransferase 2: 131251674.
6. (GlcN)1 (Ino(acyl)-P)1 (Man)2 <=> (GlcN)1 (Ino(acyl)-P)1 (Man)2 (EtN)1 (P)1. G13128 + Phosphatidylethanolamine <=> G00148 + 1,2-Diacyl-sn-glycerol (R12351, EC 2.7.-.-). Catalysed by GPI ethanolamine phosphate transferase 1: 131255442.
7. (GlcN)1 (Ino(acyl)-P)1 (Man)2 (EtN)1 (P)1 <=> (GlcN)1 (Ino(acyl)-P)1 (Man)3 (EtN)1 (P)1. Dolichyl phosphate D-mannose + G00148 <=> Dolichyl phosphate + G00149 (R05922, EC 2.4.1.-). Catalysed by GPI mannosyltransferase 3: 131230217.
8. (GlcN)1 (Ino(acyl)-P)1 (Man)3 (EtN)1 (P)1 <=> (GlcN)1 (Ino(acyl)-P)1 (Man)3 (EtN)2 (P)2. Phosphatidylethanolamine + G00149 <=> 1,2-Diacyl-sn-glycerol + G13044 (R08107, EC 2.7.-.-). Catalysed by GPI ethanolamine phosphate transferase 2/3 subunit F: 131230339; GPI ethanolamine phosphate transferase 3 subunit O: 131243812.
9. (GlcN)1 (Ino(acyl)-P)1 (Man)3 (EtN)2 (P)2 <=> (GlcN)1 (Ino(acyl)-P)1 (Man)3 (EtN)3 (P)3. Phosphatidylethanolamine + G13044 <=> 1,2-Diacyl-sn-glycerol + G13152 (R12702, EC 2.7.-.-). Catalysed by GPI ethanolamine phosphate transferase 2/3 subunit F: 131230339; ethanolamine phosphate transferase 2 subunit G: 131242426.

[Reaction sequence 91 (genes listed for only part of it)]
1. Malonyl-[acyl-carrier protein] <=> Malonyl-[acp] methyl ester. Reaction R09543. No gene is listed for this step.
2. Malonyl-[acp] methyl ester <=> 3-Ketoglutaryl-[acp] methyl ester. Malonyl-[acp] methyl ester + Malonyl-[acyl-carrier protein] <=> 3-Ketoglutaryl-[acp] methyl ester + CO2 + Acyl-carrier protein (R10115, EC 2.3.1.179). Catalysed by 3-oxoacyl-[acyl-carrier-protein] synthase II: 131228034, 131241184, 131245209, 131250941, 131251802, 131252736, 131252738.
3. 3-Ketoglutaryl-[acp] methyl ester <=> 3-Hydroxyglutaryl-[acp] methyl ester. 3-Ketoglutaryl-[acp] methyl ester + NADPH + H+ <=> 3-Hydroxyglutaryl-[acp] methyl ester + NADP+ (R10116, EC 1.1.1.100). Catalysed by 3-oxoacyl-[acyl-carrier protein] reductase: 131227530, 131227583, 131229470, 131232905, 131246272, 131249258, 131249259.
4. 3-Hydroxyglutaryl-[acp] methyl ester <=> Enoylglutaryl-[acp] methyl ester. 3-Hydroxyglutaryl-[acp] methyl ester <=> Enoylglutaryl-[acp] methyl ester + H2O (R10117, EC 4.2.1.59). Catalysed by 3-hydroxyacyl-[acyl-carrier-protein] dehydratase: 131242213, 131242896.
5. Enoylglutaryl-[acp] methyl ester <=> Glutaryl-[acp] methyl ester. Enoylglutaryl-[acp] methyl ester + NADPH + H+ <=> Glutaryl-[acp] methyl ester + NADP+ (R10118, EC 1.3.1.10). Catalysed by enoyl-[acyl-carrier protein] reductase I: 131219585, 131222390.
6. Glutaryl-[acp] methyl ester <=> 3-Ketopimeloyl-[acp] methyl ester. Glutaryl-[acp] methyl ester + Malonyl-[acyl-carrier protein] <=> 3-Ketopimeloyl-[acp] methyl ester + CO2 + Acyl-carrier protein (R10119, EC 2.3.1.179). Catalysed by 3-oxoacyl-[acyl-carrier-protein] synthase II: 131228034, 131241184, 131245209, 131250941, 131251802, 131252736, 131252738.
7. 3-Ketopimeloyl-[acp] methyl ester <=> 3-Hydroxypimeloyl-[acp] methyl ester. 3-Ketopimeloyl-[acp] methyl ester + NADPH + H+ <=> 3-Hydroxypimeloyl-[acp] methyl ester + NADP+ (R10120, EC 1.1.1.100). Catalysed by 3-oxoacyl-[acyl-carrier protein] reductase: 131227530, 131227583, 131229470, 131232905, 131246272, 131249258, 131249259.
8. 3-Hydroxypimeloyl-[acp] methyl ester <=> Enoylpimeloyl-[acp] methyl ester. 3-Hydroxypimeloyl-[acp] methyl ester <=> Enoylpimeloyl-[acp] methyl ester + H2O (R10121, EC 4.2.1.59). Catalysed by 3-hydroxyacyl-[acyl-carrier-protein] dehydratase: 131242213, 131242896.
9. Enoylpimeloyl-[acp] methyl ester <=> Pimeloyl-[acyl-carrier protein] methyl ester. Enoylpimeloyl-[acp] methyl ester + NADPH + H+ <=> Pimeloyl-[acyl-carrier protein] methyl ester + NADP+ (R10122, EC 1.3.1.10). Catalysed by enoyl-[acyl-carrier protein] reductase I: 131219585, 131222390.
10. Pimeloyl-[acyl-carrier protein] methyl ester <=> Pimeloyl-[acyl-carrier protein]. Reaction R09725. No gene is listed for this step.

[Reaction sequence 92 (genes listed for only part of it)]
1. L-Glutamyl-tRNA(Glu) <=> (S)-4-Amino-5-oxopentanoate. Reaction R04109 (131218774, 131229200), as in step 2 of reaction sequence 17.
2. (S)-4-Amino-5-oxopentanoate <=> 5-Aminolevulinate. Reaction R02272 (131246697), as in step 3 of reaction sequence 17.
3. 5-Aminolevulinate <=> Porphobilinogen. Reaction R00036 (131255647), as in step 4 of reaction sequence 17.
4. Porphobilinogen <=> Hydroxymethylbilane. Reaction R00084 (131220997), as in step 5 of reaction sequence 17.
5. Hydroxymethylbilane <=> Uroporphyrinogen III. Reaction R03165 (131242442), as in step 6 of reaction sequence 17.
6. Uroporphyrinogen III <=> Coproporphyrinogen III. Reaction R03197 (131245115, 131253568), as in step 7 of reaction sequence 17.
7. Coproporphyrinogen III <=> Coproporphyrin III. Coproporphyrinogen III + 3 Oxygen <=> Coproporphyrin III + 3 Hydrogen peroxide (R04178, EC 1.3.3.15). Catalysed by protoporphyrinogen/coproporphyrinogen III oxidase: 131225153, 131246312.
8. Coproporphyrin III <=> Fe-coproporphyrin III. Fe-coproporphyrin III + 2 H+ <=> Coproporphyrin III + Fe2+ (R11329, EC 4.99.1.9). Catalysed by protoporphyrin/coproporphyrin ferrochelatase: 131222843, 131242754.
9. Fe-coproporphyrin III <=> Heme. Reaction R11522. No gene is listed for this step.

[Reaction sequence 93 (genes listed for only part of it)]
1. UDP-N-acetyl-alpha-D-glucosamine <=> UDP-3-O-(3-hydroxytetradecanoyl)-N-acetylglucosamine. (3R)-3-Hydroxytetradecanoyl-[acyl-carrier protein] + UDP-N-acetyl-alpha-D-glucosamine <=> Acyl-carrier protein + UDP-3-O-(3-hydroxytetradecanoyl)-N-acetylglucosamine (R04567, EC 2.3.1.129). Catalysed by UDP-N-acetylglucosamine acyltransferase: 131217067.
2. UDP-3-O-(3-hydroxytetradecanoyl)-N-acetylglucosamine <=> UDP-3-O-(3-hydroxytetradecanoyl)-D-glucosamine. UDP-3-O-(3-hydroxytetradecanoyl)-N-acetylglucosamine + H2O <=> UDP-3-O-(3-hydroxytetradecanoyl)-D-glucosamine + Acetate (R04587, EC 3.5.1.108). Catalysed by UDP-3-O-[3-hydroxymyristoyl] N-acetylglucosamine deacetylase: 131251574.
3. UDP-3-O-(3-hydroxytetradecanoyl)-D-glucosamine <=> UDP-2,3-bis(3-hydroxytetradecanoyl)glucosamine. UDP-3-O-(3-hydroxytetradecanoyl)-D-glucosamine + (3R)-3-Hydroxytetradecanoyl-[acyl-carrier protein] <=> UDP-2,3-bis(3-hydroxytetradecanoyl)glucosamine + Acyl-carrier protein (R04550, EC 2.3.1.191). Catalysed by UDP-3-O-[3-hydroxymyristoyl] glucosamine N-acyltransferase: 131238825.
4. UDP-2,3-bis(3-hydroxytetradecanoyl)glucosamine <=> Lipid X. Reaction R04549. No gene is listed for this step.
5. UDP-2,3-bis(3-hydroxytetradecanoyl)glucosamine + Lipid X <=> Lipid A disaccharide. UDP-2,3-bis(3-hydroxytetradecanoyl)glucosamine + Lipid X <=> UDP + Lipid A disaccharide (R04606, EC 2.4.1.182). Catalysed by lipid-A-disaccharide synthase: 131257982.
6. Lipid A disaccharide <=> 2,3,2'3'-Tetrakis(3-hydroxytetradecanoyl)-D-glucosaminyl-1,6-beta-D-glucosamine 1,4'-bisphosphate. ATP + Lipid A disaccharide <=> ADP + 2,3,2'3'-Tetrakis(3-hydroxytetradecanoyl)-D-glucosaminyl-1,6-beta-D-glucosamine 1,4'-bisphosphate (R04657, EC 2.7.1.130). Catalysed by tetraacyldisaccharide 4'-kinase: 131240572.
7. 2,3,2'3'-Tetrakis(3-hydroxytetradecanoyl)-D-glucosaminyl-1,6-beta-D-glucosamine 1,4'-bisphosphate <=> 3-Deoxy-D-manno-octulosonyl-lipid IV(A). 2,3,2'3'-Tetrakis(3-hydroxytetradecanoyl)-D-glucosaminyl-1,6-beta-D-glucosamine 1,4'-bisphosphate + CMP-3-deoxy-D-manno-octulosonate <=> 3-Deoxy-D-manno-octulosonyl-lipid IV(A) + CMP (R04658, EC 2.4.99.12). Catalysed by 3-deoxy-D-manno-octulosonic-acid transferase: 131251867.
8. 3-Deoxy-D-manno-octulosonyl-lipid IV(A) <=> KDO2-lipid IVA. 3-Deoxy-D-manno-octulosonyl-lipid IV(A) + CMP-3-deoxy-D-manno-octulosonate <=> KDO2-lipid IVA + CMP (R05074, EC 2.4.99.13). Catalysed by 3-deoxy-D-manno-octulosonic-acid transferase: 131251867.
9. KDO2-lipid IVA <=> Lauroyl-KDO2-lipid IV(A). Reaction R05146. No gene is listed for this step.
10. Lauroyl-KDO2-lipid IV(A) <=> KDO2-lipid A. Reaction R05075. No gene is listed for this step.

[Reaction sequence 94 (genes listed for only part of it)]
1. Geranylgeranyl diphosphate <=> Prephytoene diphosphate. 2 Geranylgeranyl diphosphate <=> Diphosphate + Prephytoene diphosphate (R02065, EC 2.5.1.32). Catalysed by 15-cis-phytoene synthase: 131236946.
2. Prephytoene diphosphate <=> 15-cis-Phytoene. Prephytoene diphosphate <=> Diphosphate + 15-cis-Phytoene (R04218, EC 2.5.1.32). Catalysed by 15-cis-phytoene synthase: 131236946.
3. 15-cis-Phytoene <=> 15,9'-dicis-Phytofluene. 15-cis-Phytoene + Plastoquinone <=> 15,9'-dicis-Phytofluene + Plastoquinol (R09653, EC 1.3.5.5). Catalysed by 15-cis-phytoene desaturase: 131226789.
4. 15,9'-dicis-Phytofluene <=> 9,15,9'-tricis-zeta-Carotene. 15,9'-dicis-Phytofluene + Plastoquinone <=> 9,15,9'-tricis-zeta-Carotene + Plastoquinol (R09654, EC 1.3.5.5). Catalysed by 15-cis-phytoene desaturase: 131226789.
5. 9,15,9'-tricis-zeta-Carotene <=> 9,9'-dicis-zeta-Carotene (R09655, EC 5.2.1.12). Catalysed by zeta-carotene isomerase: 131239583.
6. 9,9'-dicis-zeta-Carotene <=> 7,9,9'-tricis-Neurosporene. Reaction R09656. No gene is listed for this step.
7. 7,9,9'-tricis-Neurosporene <=> 7,9,7',9'-tetracis-Lycopene. Reaction R09658. No gene is listed for this step.
8. 7,9,7',9'-tetracis-Lycopene <=> Lycopene (R07512, EC 5.2.1.13). Catalysed by prolycopene isomerase: 131232828.
9. From the product of step 2: 15-cis-Phytoene <=> all-trans-Phytofluene. Reaction R09692. No gene is listed for this step.
10. all-trans-Phytofluene <=> all-trans-zeta-Carotene. all-trans-Phytofluene + Acceptor <=> all-trans-zeta-Carotene + Reduced acceptor (R04787, EC 1.3.5.5). Catalysed by 15-cis-phytoene desaturase: 131226789.
11. all-trans-zeta-Carotene <=> all-trans-Neurosporene. Reaction R04798. No gene is listed for this step.
12. all-trans-Neurosporene <=> Lycopene. Reaction R04800. No gene is listed for this step.

[Reaction sequence 95 (genes listed for only part of it)]
1. L-Glutamyl-tRNA(Glu) <=> (S)-4-Amino-5-oxopentanoate. Reaction R04109 (131218774, 131229200), as in step 2 of reaction sequence 17.
2. (S)-4-Amino-5-oxopentanoate <=> 5-Aminolevulinate. Reaction R02272 (131246697), as in step 3 of reaction sequence 17.
3. 5-Aminolevulinate <=> Porphobilinogen. Reaction R00036 (131255647), as in step 4 of reaction sequence 17.
4. Porphobilinogen <=> Hydroxymethylbilane. Reaction R00084 (131220997), as in step 5 of reaction sequence 17.
5. Hydroxymethylbilane <=> Uroporphyrinogen III. Reaction R03165 (131242442), as in step 6 of reaction sequence 17.
6. Uroporphyrinogen III <=> Precorrin 2. 2 S-Adenosyl-L-methionine + Uroporphyrinogen III <=> 2 S-Adenosyl-L-homocysteine + Precorrin 2 (R03194, EC 2.1.1.107). Catalysed by uroporphyrin-III C-methyltransferase: 131227229, 131240805.
7. Precorrin 2 <=> Sirohydrochlorin. Reaction R03947. No gene is listed for this step.
8. Sirohydrochlorin <=> Siroheme. Siroheme + 2 H+ <=> Fe2+ + Sirohydrochlorin (R02864, EC 4.99.1.4). Catalysed by sirohydrochlorin ferrochelatase: 131235507.

[Reaction sequence 96 (genes listed for only part of it)]
1. AMP <=> IMP. AMP + H2O <=> IMP + Ammonia (R00181, EC 3.5.4.6). Catalysed by AMP deaminase: 131222723, 131242816, 131253335.
2. IMP <=> Inosine. IMP + H2O <=> Inosine + Orthophosphate (R01126, EC 3.1.3.5). Catalysed by 5'/3'-nucleotidase: 131218193, 131222617, 131222778.
3. From the substrate of step 1: AMP <=> Adenosine. AMP + H2O <=> Adenosine + Orthophosphate (R00183, EC 3.1.3.5). Catalysed by 5'/3'-nucleotidase: 131218193, 131222617, 131222778.
4. Adenosine <=> Inosine. Reaction R01560. No gene is listed for this step.
5. Inosine <=> Hypoxanthine. Reaction R01863. No gene is listed for this step.
6. Hypoxanthine <=> Xanthine. Hypoxanthine + NAD+ + H2O <=> Xanthine + NADH + H+ (R01768, EC 1.17.1.4). Catalysed by xanthine dehydrogenase/oxidase: 131221098, 131245742. Alternatively: Hypoxanthine + Oxygen + H2O <=> Xanthine + Hydrogen peroxide (R01769, EC 1.17.3.2). Catalysed by xanthine dehydrogenase/oxidase: 131221098, 131245742.
7. Xanthine <=> Urate. Xanthine + NAD+ + H2O <=> Urate + NADH + H+ (R02103, EC 1.17.1.4). Catalysed by xanthine dehydrogenase/oxidase: 131221098, 131245742. Alternatively: Xanthine + H2O + Oxygen <=> Urate + Hydrogen peroxide (R02107, EC 1.17.3.2). Catalysed by xanthine dehydrogenase/oxidase: 131221098, 131245742.

[Reaction sequence 97 (genes listed for only part of it)]
1. 4-Hydroxybenzoate + all-trans-Polyprenyl diphosphate <=> 4-Hydroxy-3-polyprenylbenzoate. all-trans-Polyprenyl diphosphate + 4-Hydroxybenzoate <=> 4-Hydroxy-3-polyprenylbenzoate + Diphosphate (R05000, EC 2.5.1.39). Catalysed by 4-hydroxybenzoate polyprenyltransferase: 131242945.
2. 4-Hydroxy-3-polyprenylbenzoate <=> 3,4-Dihydroxy-5-polyprenylbenzoate. 4-Hydroxy-3-polyprenylbenzoate + 2 Reduced [2Fe-2S] ferredoxin + Oxygen + 2 H+ <=> 3,4-Dihydroxy-5-polyprenylbenzoate + 2 Oxidized [2Fe-2S] ferredoxin + H2O (R08770, EC 1.14.15.45). Catalysed by 4-hydroxy-3-polyprenylbenzoate 5-hydroxylase / 2-methoxy-6-polyprenylphenol 4-hydroxylase: 131245715.
3. 3,4-Dihydroxy-5-polyprenylbenzoate <=> 3-Methoxy-4-hydroxy-5-polyprenylbenzoate. 3,4-Dihydroxy-5-polyprenylbenzoate + S-Adenosyl-L-methionine <=> 3-Methoxy-4-hydroxy-5-polyprenylbenzoate + S-Adenosyl-L-homocysteine (R08771, EC 2.1.1.114). Catalysed by polyprenyldihydroxybenzoate methyltransferase / 3-demethylubiquinol 3-O-methyltransferase: 131245489.
4. 3-Methoxy-4-hydroxy-5-polyprenylbenzoate <=> 2-Polyprenyl-6-methoxyphenol. 3-Methoxy-4-hydroxy-5-polyprenylbenzoate <=> 2-Polyprenyl-6-methoxyphenol + CO2 (R08772, EC 4.1.1.130). Catalysed by 4-hydroxy-3-methoxy-5-polyprenylbenzoate decarboxylase: 131252885.
5. 2-Polyprenyl-6-methoxyphenol <=> 2-Methoxy-6-all-trans-polyprenyl-1,4-benzoquinol. 2-Polyprenyl-6-methoxyphenol + 2 Reduced [2Fe-2S] ferredoxin + Oxygen + 2 H+ <=> 2-Methoxy-6-all-trans-polyprenyl-1,4-benzoquinol + 2 Oxidized [2Fe-2S] ferredoxin + H2O (R13426, EC 1.14.15.46). Catalysed by 4-hydroxy-3-polyprenylbenzoate 5-hydroxylase / 2-methoxy-6-polyprenylphenol 4-hydroxylase: 131245715.
6. 2-Methoxy-6-all-trans-polyprenyl-1,4-benzoquinol <=> 5-Methoxy-2-methyl-3-(all-trans-polyprenyl)benzene-1,4-diol. S-Adenosyl-L-methionine + 2-Methoxy-6-all-trans-polyprenyl-1,4-benzoquinol <=> S-Adenosyl-L-homocysteine + 5-Methoxy-2-methyl-3-(all-trans-polyprenyl)benzene-1,4-diol (R09737, EC 2.1.1.201). Catalysed by 2-methoxy-6-polyprenyl-1,4-benzoquinol methylase: 131239581.
7. 5-Methoxy-2-methyl-3-(all-trans-polyprenyl)benzene-1,4-diol => 2-Polyprenyl-3-methyl-6-methoxy-1,4-benzoquinone. Reaction R13456. No gene is listed for this step.
8. 2-Polyprenyl-3-methyl-6-methoxy-1,4-benzoquinone <=> 2-Polyprenyl-3-methyl-5-hydroxy-6-methoxy-1,4-benzoquinone. Reaction R13408. No gene is listed for this step.
9. 2-Polyprenyl-3-methyl-5-hydroxy-6-methoxy-1,4-benzoquinone <=> Ubiquinone. 2-Polyprenyl-3-methyl-5-hydroxy-6-methoxy-1,4-benzoquinone + S-Adenosyl-L-methionine <=> Ubiquinone + S-Adenosyl-L-homocysteine (R08781, EC 2.1.1.64). Catalysed by polyprenyldihydroxybenzoate methyltransferase / 3-demethylubiquinol 3-O-methyltransferase: 131245489.

[Reaction sequence 98]
1. Propanoyl-CoA <=> Propenoyl-CoA. Propanoyl-CoA + Oxygen <=> Propenoyl-CoA + Hydrogen peroxide (R12356, EC 1.3.3.6). Catalysed by acyl-CoA oxidase: 131223602, 131241107, 131242241, 131248230.
2. Propenoyl-CoA <=> 3-Hydroxypropionyl-CoA. 3-Hydroxypropionyl-CoA <=> Propenoyl-CoA + H2O (R03045, EC 4.2.1.17). Catalysed by enoyl-CoA hydratase: 131230333.
3. 3-Hydroxypropionyl-CoA <=> 3-Hydroxypropanoate. 3-Hydroxypropanoate + CoA <=> 3-Hydroxypropionyl-CoA + H2O (R03158, EC 3.1.2.4). Catalysed by 3-hydroxyisobutyryl-CoA hydrolase: 131223355, 131232621, 131233559, 131233560, 131235468, 131235482, 131240830, 131248166.
4. 3-Hydroxypropanoate <=> 3-Oxopropanoate. 3-Hydroxypropanoate + NAD+ <=> 3-Oxopropanoate + NADH + H+ (R01608, EC 1.1.1.59). Catalysed by 3-hydroxyisobutyrate/3-hydroxypropionate dehydrogenase: 131220787.
5. 3-Oxopropanoate <=> Acetyl-CoA. 3-Oxopropanoate + CoA + NAD+ <=> Acetyl-CoA + CO2 + NADH + H+ (R00705, EC 1.2.1.18, 1.2.1.27). Catalysed by malonate-semialdehyde dehydrogenase (acetylating) / methylmalonate-semialdehyde dehydrogenase: 131218715, 131218717. Alternatively: 3-Oxopropanoate + CoA + NADP+ <=> Acetyl-CoA + CO2 + NADPH + H+ (R00706, EC 1.2.1.18). Catalysed by malonate-semialdehyde dehydrogenase (acetylating) / methylmalonate-semialdehyde dehydrogenase: 131218715, 131218717.

[Reaction sequence 99 (genes listed for only part of it)]
1. Xanthine <=> Urate. Reaction R02103 (131221098, 131245742), as in step 7 of reaction sequence 96. Alternatively: Reaction R02107 (131221098, 131245742), as in step 7 of reaction sequence 96.
2. Urate <=> 5-Hydroxyisourate. Urate + Oxygen + H2O <=> 5-Hydroxyisourate + Hydrogen peroxide (R02106, EC 1.7.3.3). Catalysed by urate oxidase: 131252441.
3. 5-Hydroxyisourate <=> 5-Hydroxy-2-oxo-4-ureido-2,5-dihydro-1H-imidazole-5-carboxylate. 5-Hydroxyisourate + H2O <=> 5-Hydroxy-2-oxo-4-ureido-2,5-dihydro-1H-imidazole-5-carboxylate (R06601, EC 3.5.2.17). Catalysed by 5-hydroxyisourate hydrolase / 2-oxo-4-hydroxy-4-carboxy-5-ureidoimidazoline decarboxylase: 131248168.
4. 5-Hydroxy-2-oxo-4-ureido-2,5-dihydro-1H-imidazole-5-carboxylate <=> (S)-Allantoin. 5-Hydroxy-2-oxo-4-ureido-2,5-dihydro-1H-imidazole-5-carboxylate <=> (S)-Allantoin + CO2 (R06604, EC 4.1.1.97). Catalysed by 5-hydroxyisourate hydrolase / 2-oxo-4-hydroxy-4-carboxy-5-ureidoimidazoline decarboxylase: 131248168.
5. (S)-Allantoin <=> Allantoate. Reaction R02425. No gene is listed for this step.
6. Allantoate <=> Urea. Reaction R02422. No gene is listed for this step.

[Reaction sequence 100 (genes listed for only part of it)]
1. Glycine + NAD+ <=> ADP-5-ethyl-4-methylthiazole-2-carboxylate. NAD+ + Glycine + [Protein]-L-cysteine <=> ADP-5-ethyl-4-methylthiazole-2-carboxylate + Nicotinamide + [Protein]-dehydroalanine + 3 H2O (R10685, EC 2.4.2.60). Catalysed by cysteine-dependent adenosine diphosphate thiazole synthase: 131221413, 131239167.
2. ADP-5-ethyl-4-methylthiazole-2-carboxylate <=> 2-(2-Carboxy-4-methylthiazol-5-yl)ethyl phosphate. Reaction R10711. No gene is listed for this step.
3. New starting compound: Aminoimidazole ribotide <=> 4-Amino-2-methyl-5-(phosphooxymethyl)pyrimidine. Reaction R03472. No gene is listed for this step.
4. 4-Amino-2-methyl-5-(phosphooxymethyl)pyrimidine <=> 4-Amino-5-hydroxymethyl-2-methylpyrimidine diphosphate. Reaction R04509 (131242575), as in step 3 of reaction sequence 58.
5. 4-Amino-5-hydroxymethyl-2-methylpyrimidine diphosphate + 2-(2-Carboxy-4-methylthiazol-5-yl)ethyl phosphate <=> Thiamin monophosphate. 4-Amino-5-hydroxymethyl-2-methylpyrimidine diphosphate + 2-(2-Carboxy-4-methylthiazol-5-yl)ethyl phosphate <=> Thiamin monophosphate + Diphosphate + CO2 (R10712, EC 2.5.1.3). Catalysed by hydroxymethylpyrimidine kinase / phosphomethylpyrimidine kinase / thiamine-phosphate diphosphorylase: 131242575.
6. Thiamin monophosphate <=> Thiamine. Thiamin monophosphate + H2O <=> Thiamine + Orthophosphate (R02135, EC 3.1.3.100). Catalysed by ribosome biogenesis GTPase / thiamine phosphate phosphatase: 131239523; thiamine phosphate phosphatase / amino-HMP aminohydrolase: 131219463, 131240634, 131240635, 131245728.
7. Thiamine <=> Thiamin diphosphate. ATP + Thiamine <=> AMP + Thiamin diphosphate (R00619, EC 2.7.6.2). Catalysed by thiamine pyrophosphokinase: 131230995.

[Reaction sequence 101 (genes listed for only part of it)]
1. Ammonia <=> L-Glutamine. ATP + L-Glutamate + Ammonia <=> ADP + Orthophosphate + L-Glutamine (R00253, EC 6.3.1.2). Catalysed by glutamine synthetase: 131226144, 131226719, 131236225, 131242937, 131242938, 131251558, 131251559, 131251567.
2. L-Glutamine <=> Carbamoyl phosphate. 2 ATP + L-Glutamine + HCO3- + H2O <=> 2 ADP + Orthophosphate + L-Glutamate + Carbamoyl phosphate (R00575, EC 6.3.5.5). Catalysed by carbamoyl-phosphate synthase large subunit: 131226252; carbamoyl-phosphate synthase small subunit: 131240685.
3. Carbamoyl phosphate <=> L-Citrulline. Reaction R01398 (131220766), as in step 1 of reaction sequence 74.
4. L-Citrulline <=> N-(L-Arginino)succinate. Reaction R01954 (131239974), as in step 2 of reaction sequence 74.
5. N-(L-Arginino)succinate <=> L-Arginine. Reaction R01086 (131218676), as in step 3 of reaction sequence 74.
6. L-Arginine <=> CO2 + Ammonia. Reaction R13308. No gene is listed for this step.

[Reaction sequence 102 (genes listed for only part of it)]
1. D-Glucose 1-phosphate <=> UDP-glucose. Reaction R00289 (131236965, 131243097, 131221063, 131226735, 131253394), as in step 1 of reaction sequence 45.
2. UDP-glucose <=> UDP-glucuronate. Reaction R00286 (131219277, 131229240, 131246467), as in step 1 of reaction sequence 75.
3. UDP-glucuronate <=> beta-D-Glucuronoside. Reaction R01383. No gene is listed for this step.
4. beta-D-Glucuronoside <=> D-Glucuronate. Reaction R01478. No gene is listed for this step.
5. D-Glucuronate <=> L-Gulonate. L-Gulonate + NADP+ <=> D-Glucuronate + NADPH + H+ (R01481, EC 1.1.1.2). Catalysed by alcohol dehydrogenase (NADP+): 131236911, 131243833.
6. L-Gulonate <=> L-Gulono-1,4-lactone. Reaction R02933. No gene is listed for this step.
7. L-Gulono-1,4-lactone => Ascorbate. L-Gulono-1,4-lactone + Oxygen <=> L-xylo-Hexulonolactone + Hydrogen peroxide (R03184, EC 1.1.3.8). Catalysed by L-gulonolactone oxidase: 131224121, 131227428, 131227445, 131230426, 131230435, 131230441, 131233596, 131237564, 131248623. Then: Ascorbate <=> L-xylo-Hexulonolactone (R00647). Non-enzymatic. Alternatively: L-Gulono-1,4-lactone + Oxygen <=> Ascorbate + Hydrogen peroxide (R10053, EC 1.1.3.8). Catalysed by L-gulonolactone oxidase: 131224121, 131227428, 131227445, 131230426, 131230435, 131230441, 131233596, 131237564, 131248623.

[Reaction sequence 103 (genes listed for only part of it)]
1. L-Valine <=> 3-Methyl-2-oxobutanoic acid. Reaction R01214 (131218828, 131228976), as in step 5 of reaction sequence 11.
2. 3-Methyl-2-oxobutanoic acid <=> 2-Dehydropantoate. 5,10-Methylenetetrahydrofolate + 3-Methyl-2-oxobutanoic acid + H2O <=> Tetrahydrofolate + 2-Dehydropantoate (R01226, EC 2.1.2.11). Catalysed by 3-methyl-2-oxobutanoate hydroxymethyltransferase: 131224258.
3. 2-Dehydropantoate <=> (R)-Pantoate. Reaction R02472. No gene is listed for this step.
4. New starting compound: L-Aspartate <=> beta-Alanine. L-Aspartate <=> beta-Alanine + CO2 (R00489, EC 4.1.1.15). Catalysed by glutamate decarboxylase: 131227352, 131227965, 131250700, 131251631.
5. (R)-Pantoate + beta-Alanine <=> Pantothenate. ATP + (R)-Pantoate + beta-Alanine <=> AMP + Diphosphate + Pantothenate (R02473, EC 6.3.2.1). Catalysed by pantoate--beta-alanine ligase: 131240477.

[Reaction sequence 104 (genes listed for only part of it)]
1. Pantothenate <=> D-4'-Phosphopantothenate. Reaction R03018. No gene is listed for this step.
2. D-4'-Phosphopantothenate <=> (R)-4'-Phosphopantothenoyl-L-cysteine. ATP + D-4'-Phosphopantothenate + L-Cysteine <=> AMP + Diphosphate + (R)-4'-Phosphopantothenoyl-L-cysteine (R04230, EC 6.3.2.51). Catalysed by phosphopantothenate---cysteine ligase (ATP): 131243270.
3. (R)-4'-Phosphopantothenoyl-L-cysteine <=> Pantetheine 4'-phosphate. (R)-4'-Phosphopantothenoyl-L-cysteine <=> Pantetheine 4'-phosphate + CO2 (R03269, EC 4.1.1.36). Catalysed by phosphopantothenoylcysteine decarboxylase: 131231102, 131253183.
4. Pantetheine 4'-phosphate <=> Dephospho-CoA. ATP + Pantetheine 4'-phosphate <=> Diphosphate + Dephospho-CoA (R03035, EC 2.7.7.3). Catalysed by pantetheine-phosphate adenylyltransferase: 131229872.
5. Dephospho-CoA <=> CoA. ATP + Dephospho-CoA <=> ADP + CoA (R00130, EC 2.7.1.24). Catalysed by dephospho-CoA kinase: 131230909.

[Reaction sequence 105]
1. (6Z,9Z,12Z,15Z,18Z,21Z)-Tetracosahexaenoyl-CoA => (2E,6Z,9Z,12Z,15Z,18Z,21Z)-Tetracosaheptaenoyl-CoA. (6Z,9Z,12Z,15Z,18Z,21Z)-Tetracosahexaenoyl-CoA + Oxygen <=> (2E,6Z,9Z,12Z,15Z,18Z,21Z)-Tetracosaheptaenoyl-CoA + Hydrogen peroxide (R07934, EC 1.3.3.6). Catalysed by acyl-CoA oxidase: 131223602, 131241107, 131242241, 131248230.

Name of this pathway: Metabolic pathways - Magnolia sinica
KEGG pathway msin01100
